AGORA2 Pseudomonas mendocina DLHK: Nitrogen metabolism
Organism: Pseudomonas mendocina DLHK
3 reactions and 3 genes.
Reactions are grouped by the subsystem they have in other AGORA2 strains.

1. nitric oxide dioxygenase (NODOx), EC 1.14.12.17
   NADH + 2 Nitric oxide + 2 O2 → H+ + NAD+ + 2 Nitrate  (cytoplasm)
   Genes: A471_RS17775
   MetaNetX MNXR3849

2. nitric oxide dioxygenase (NODOy), EC 1.14.12.17
   NADPH + 2 Nitric oxide + 2 O2 → H+ + NADP+ + 2 Nitrate  (cytoplasm)
   Genes: A471_RS17775
   MetaNetX MNXR3850

3. Ureidoglycolate hydrolase (UGLYCH), EC 3.5.3.19
   H2O + 2 H+ + (-)-Ureidoglycolate → CO2 + glyoxylate + 2 Ammonium  (cytoplasm)
   Genes: A471_RS09505 or A471_RS19675
   MetaNetX MNXR84388